A KEGG organism pathway
Organism: Moraxella catarrhalis 25239 (Prokaryotes > Bacteria > other Gammaproteobacteria > Moraxella)
Projected from a reference pathway through KEGG orthologs, so not all of it need apply to this organism.

[Reaction sequence 1]
1) Acetyl-CoA + Oxaloacetate <=> Citrate. Citrate + CoA <=> Acetyl-CoA + H2O + Oxaloacetate (R00351, EC 2.3.3.1). Catalysed by citrate synthase: gltA (MC25239_00107).
2) Citrate => Isocitrate. Citrate <=> cis-Aconitate + H2O (R01325, EC 4.2.1.3). Catalysed by aconitate hydratase 2 / 2-methylisocitrate dehydratase: acnB (MC25239_00411). Then: Isocitrate <=> cis-Aconitate + H2O (R01900, EC 4.2.1.3). Catalysed by aconitate hydratase 2 / 2-methylisocitrate dehydratase: acnB. Alternatively: Citrate <=> Isocitrate (R01324, EC 4.2.1.3). Catalysed by aconitate hydratase 2 / 2-methylisocitrate dehydratase: acnB.
3) Isocitrate => 2-Oxoglutarate. Isocitrate + NADP+ <=> Oxalosuccinate + NADPH + H+ (R01899, EC 1.1.1.42). Catalysed by isocitrate dehydrogenase: icd2 (MC25239_00350). Then: Oxalosuccinate <=> 2-Oxoglutarate + CO2 (R00268, EC 1.1.1.42). Catalysed by isocitrate dehydrogenase: icd2. Alternatively: Isocitrate + NADP+ <=> 2-Oxoglutarate + CO2 + NADPH + H+ (R00267, EC 1.1.1.42). Catalysed by isocitrate dehydrogenase: icd2.
4) 2-Oxoglutarate + Enzyme N6-(lipoyl)lysine => [Dihydrolipoyllysine-residue succinyltransferase] S-succinyldihydrolipoyllysine. 2-Oxoglutarate + Thiamin diphosphate <=> 3-Carboxy-1-hydroxypropyl-ThPP + CO2 (R00621, EC 1.2.4.2). Catalysed by 2-oxoglutarate dehydrogenase E1 component: sucA (MC25239_00112). Then: 3-Carboxy-1-hydroxypropyl-ThPP + Enzyme N6-(lipoyl)lysine <=> [Dihydrolipoyllysine-residue succinyltransferase] S-succinyldihydrolipoyllysine + Thiamin diphosphate (R03316, EC 1.2.4.2). Catalysed by 2-oxoglutarate dehydrogenase E1 component: sucA. Alternatively: 2-Oxoglutarate + Enzyme N6-(lipoyl)lysine <=> [Dihydrolipoyllysine-residue succinyltransferase] S-succinyldihydrolipoyllysine + CO2 (R01700, EC 1.2.4.2). Catalysed by 2-oxoglutarate dehydrogenase E1 component: sucA.
5) [Dihydrolipoyllysine-residue succinyltransferase] S-succinyldihydrolipoyllysine => Succinyl-CoA + Enzyme N6-(dihydrolipoyl)lysine. Succinyl-CoA + Enzyme N6-(dihydrolipoyl)lysine <=> CoA + [Dihydrolipoyllysine-residue succinyltransferase] S-succinyldihydrolipoyllysine (R02570, EC 2.3.1.61). Catalysed by 2-oxoglutarate dehydrogenase E2 component (dihydrolipoamide succinyltransferase): sucB (MC25239_00113).
6) Enzyme N6-(dihydrolipoyl)lysine => Enzyme N6-(lipoyl)lysine. Enzyme N6-(dihydrolipoyl)lysine + NAD+ <=> Enzyme N6-(lipoyl)lysine + NADH + H+ (R07618, EC 1.8.1.4). Catalysed by dihydrolipoyl dehydrogenase: lpd (MC25239_00114).
7) Succinyl-CoA <=> Succinate. Succinyl-CoA + Acetate <=> Acetyl-CoA + Succinate (R10343, EC 2.8.3.18). Catalysed by succinyl-CoA:acetate CoA-transferase: scpC (MC25239_00653).
8) Succinate <=> Fumarate. Quinone + Succinate <=> Hydroquinone + Fumarate (R02164, EC 1.3.5.1). Catalysed by succinate dehydrogenase flavoprotein subunit: sdhA (MC25239_00110); succinate dehydrogenase iron-sulfur subunit: sdhB (MC25239_00111); succinate dehydrogenase cytochrome b subunit: sdhC (MC25239_00108); succinate dehydrogenase membrane anchor subunit: sdhD (MC25239_00109).
9) Fumarate <=> (S)-Malate. (S)-Malate <=> Fumarate + H2O (R01082, EC 4.2.1.2). Catalysed by fumarate hydratase, class I: fumB (MC25239_01659); fumarate hydratase, class II: fumC (MC25239_01055).
10) (S)-Malate <=> Oxaloacetate. (S)-Malate + NAD+ <=> Oxaloacetate + NADH + H+ (R00342, EC 1.1.1.37). Catalysed by malate dehydrogenase: mdh (MC25239_01399).

[Reaction sequence 2]
1) Acetyl-CoA + Oxaloacetate <=> Citrate. Reaction R00351 (gltA), as in step 1 of reaction sequence 1.
2) Citrate => cis-Aconitate. Reaction R01325 (acnB), as in step 2 of reaction sequence 1.
3) cis-Aconitate => Isocitrate. Reaction R01900 (acnB), as in step 2 of reaction sequence 1.
4) Isocitrate => Glyoxylate. Isocitrate <=> Succinate + Glyoxylate (R00479, EC 4.1.3.1). Catalysed by isocitrate/methylisocitrate lyase: MC25239_01548.
5) Acetyl-CoA + Glyoxylate <=> (S)-Malate. (S)-Malate + CoA <=> Acetyl-CoA + H2O + Glyoxylate (R00472, EC 2.3.3.9). Catalysed by malate synthase: glcB (MC25239_01547).
6) (S)-Malate <=> Oxaloacetate. Reaction R00342 (mdh), as in step 10 of reaction sequence 1.

[Reaction sequence 3]
1) Glycine + Lipoylprotein <=> [Protein]-S8-aminomethyldihydrolipoyllysine + CO2 (R03425, EC 1.4.4.2). Catalysed by glycine cleavage system P protein (glycine dehydrogenase): gcvP (MC25239_01245).
2) [Protein]-S8-aminomethyldihydrolipoyllysine + Tetrahydrofolate <=> Dihydrolipoylprotein + 5,10-Methylenetetrahydrofolate + Ammonia (R04125, EC 2.1.2.10). Catalysed by glycine cleavage system T protein (aminomethyltransferase): gcvT (MC25239_01242).
3) Dihydrolipoylprotein => Lipoylprotein. Dihydrolipoylprotein + NAD+ <=> Lipoylprotein + NADH + H+ (R03815, EC 1.8.1.4). Catalysed by dihydrolipoyl dehydrogenase: lpd.
4) From the substrate of step 2: Glycine + Tetrahydrofolate => Ammonia + 5,10-Methylenetetrahydrofolate. Glycine + Tetrahydrofolate + NAD+ <=> 5,10-Methylenetetrahydrofolate + Ammonia + CO2 + NADH + H+ (R01221, EC 1.4.1.27). Catalysed by glycine cleavage system P protein (glycine dehydrogenase): gcvP; dihydrolipoyl dehydrogenase: lpd; glycine cleavage system T protein (aminomethyltransferase): gcvT; glycine cleavage system H protein: gcvH (MC25239_01244).

[Reaction sequence 4]
1) 3-Phospho-D-glycerate => 3-Phosphonooxypyruvate. 3-Phospho-D-glycerate + NAD+ <=> 3-Phosphonooxypyruvate + NADH + H+ (R01513, EC 1.1.1.95). Catalysed by D-3-phosphoglycerate dehydrogenase / 2-oxoglutarate reductase: serA (MC25239_00287).
2) 3-Phosphonooxypyruvate => O-Phospho-L-serine. O-Phospho-L-serine + 2-Oxoglutarate <=> 3-Phosphonooxypyruvate + L-Glutamate (R04173, EC 2.6.1.52). Catalysed by phosphoserine aminotransferase: serC (MC25239_01173).
3) O-Phospho-L-serine => L-Serine. O-Phospho-L-serine + H2O <=> L-Serine + Orthophosphate (R00582, EC 3.1.3.3). Catalysed by phosphoserine phosphatase: serB (MC25239_00437).

[Reaction sequence 5]
1) L-Serine => O-Acetyl-L-serine. L-Serine + Acetyl-CoA <=> O-Acetyl-L-serine + CoA (R00586, EC 2.3.1.30). Catalysed by serine O-acetyltransferase: cysE (MC25239_01152).
2) O-Acetyl-L-serine + Hydrogen sulfide => L-Cysteine. O-Acetyl-L-serine + Hydrogen sulfide <=> L-Cysteine + Acetate (R00897, EC 2.5.1.47). Catalysed by cysteine synthase: cysK (MC25239_01747).

[Reaction sequence 6]
1) Acetyl-CoA <=> Acetyl phosphate. Acetyl-CoA + Orthophosphate <=> CoA + Acetyl phosphate (R00230, EC 2.3.1.8). Catalysed by phosphate acetyltransferase: pta (MC25239_01437).
2) Acetyl phosphate <=> Acetate. ATP + Acetate <=> ADP + Acetyl phosphate (R00315, EC 2.7.2.1). Catalysed by acetate kinase: ackA (MC25239_01438).

[Reaction sequence 7 (genes listed for only part of it)]
1) CO2 + D-Ribulose 1,5-bisphosphate => 3-Phospho-D-glycerate. Reaction R00024. No gene is listed for this step.
2) 3-Phospho-D-glycerate <=> 3-Phospho-D-glyceroyl phosphate. ATP + 3-Phospho-D-glycerate <=> ADP + 3-Phospho-D-glyceroyl phosphate (R01512, EC 2.7.2.3). Catalysed by phosphoglycerate kinase: pgk (MC25239_01019).
3) 3-Phospho-D-glyceroyl phosphate <=> D-Glyceraldehyde 3-phosphate. D-Glyceraldehyde 3-phosphate + Orthophosphate + NAD+ <=> 3-Phospho-D-glyceroyl phosphate + NADH + H+ (R01061, EC 1.2.1.12). Catalysed by glyceraldehyde 3-phosphate dehydrogenase (phosphorylating): gapA (MC25239_00647), gap (MC25239_01190).
4) D-Glyceraldehyde 3-phosphate <=> Glycerone phosphate (R01015, EC 5.3.1.1). Catalysed by triosephosphate isomerase (TIM): tpiA (MC25239_01686).
5) D-Glyceraldehyde 3-phosphate + Glycerone phosphate <=> D-Fructose 1,6-bisphosphate. D-Fructose 1,6-bisphosphate <=> Glycerone phosphate + D-Glyceraldehyde 3-phosphate (R01068, EC 4.1.2.13). Catalysed by fructose-bisphosphate aldolase, class II: fda (MC25239_01017).
6) D-Fructose 1,6-bisphosphate => D-Fructose 6-phosphate. D-Fructose 1,6-bisphosphate + H2O <=> D-Fructose 6-phosphate + Orthophosphate (R00762, EC 3.1.3.11). Catalysed by fructose-1,6-bisphosphatase I: fbp_2 (MC25239_00420).
7) D-Fructose 6-phosphate + D-Glyceraldehyde 3-phosphate <=> D-Erythrose 4-phosphate + D-Xylulose 5-phosphate (R01067, EC 2.2.1.1). Catalysed by transketolase: tktA (MC25239_00543).
8) D-Erythrose 4-phosphate + Glycerone phosphate => Sedoheptulose 1,7-bisphosphate. Sedoheptulose 1,7-bisphosphate <=> Glycerone phosphate + D-Erythrose 4-phosphate (R01829, EC 4.1.2.13). Catalysed by fructose-bisphosphate aldolase, class II: fda.
9) From the product of step 7: D-Erythrose 4-phosphate + D-Fructose 6-phosphate <=> Sedoheptulose 7-phosphate + D-Glyceraldehyde 3-phosphate. Reaction R08575. No gene is listed for this step.
10) From the product of step 8: Sedoheptulose 1,7-bisphosphate => Sedoheptulose 7-phosphate. Reaction R01845. No gene is listed for this step.
11) Sedoheptulose 7-phosphate + D-Glyceraldehyde 3-phosphate <=> D-Ribose 5-phosphate + D-Xylulose 5-phosphate (R01641, EC 2.2.1.1). Catalysed by transketolase: tktA.
12) D-Ribose 5-phosphate <=> D-Ribulose 5-phosphate (R01056, EC 5.3.1.6). Catalysed by ribose 5-phosphate isomerase A: rpiA (MC25239_01066).
13) From the product of step 11: D-Xylulose 5-phosphate <=> D-Ribulose 5-phosphate. D-Ribulose 5-phosphate <=> D-Xylulose 5-phosphate (R01529, EC 5.1.3.1). Catalysed by ribulose-phosphate 3-epimerase: rpe (MC25239_01060).
14) D-Ribulose 5-phosphate => D-Ribulose 1,5-bisphosphate. Reaction R01523. No gene is listed for this step.

[Reaction sequence 8 (genes listed for only part of it)]
1) alpha-D-Glucose => alpha-D-Glucose 6-phosphate. Reaction R01786 or R02189 or R09085. No gene is listed for this step.
2) alpha-D-Glucose 6-phosphate <=> D-Fructose 6-phosphate (R13199, EC 5.3.1.9). Catalysed by glucose-6-phosphate isomerase: pgi (MC25239_01721).
3) D-Fructose 6-phosphate => D-Fructose 1,6-bisphosphate. Reaction R00756 or R05805. No gene is listed for this step.
4) D-Fructose 1,6-bisphosphate <=> Glycerone phosphate + D-Glyceraldehyde 3-phosphate. Reaction R01068 (fda), as in step 5 of reaction sequence 7.
5) Glycerone phosphate <=> D-Glyceraldehyde 3-phosphate. Reaction R01015 (tpiA), as in step 4 of reaction sequence 7.
6) D-Glyceraldehyde 3-phosphate <=> 3-Phospho-D-glyceroyl phosphate. Reaction R01061 (gapA, gap), as in step 3 of reaction sequence 7.
7) 3-Phospho-D-glyceroyl phosphate <=> 3-Phospho-D-glycerate. Reaction R01512 (pgk), as in step 2 of reaction sequence 7.
8) 3-Phospho-D-glycerate <=> 2-Phospho-D-glycerate. 2-Phospho-D-glycerate <=> 3-Phospho-D-glycerate (R01518, EC 5.4.2.11, 5.4.2.12). Catalysed by 2,3-bisphosphoglycerate-dependent phosphoglycerate mutase: MC25239_00829; 2,3-bisphosphoglycerate-independent phosphoglycerate mutase: gpmI (MC25239_01048).
9) 2-Phospho-D-glycerate <=> Phosphoenolpyruvate. 2-Phospho-D-glycerate <=> Phosphoenolpyruvate + H2O (R00658, EC 4.2.1.11). Catalysed by enolase 1/2/3: eno (MC25239_01281).
10) Phosphoenolpyruvate => Pyruvate. Reaction R00200. No gene is listed for this step.

[Further reactions]
- Acetyl-CoA => Malonyl-CoA. ATP + Acetyl-CoA + HCO3- <=> ADP + Orthophosphate + Malonyl-CoA (R00742, EC 6.4.1.2). Catalysed by acetyl-CoA carboxylase, biotin carboxylase subunit: accC (MC25239_00846); acetyl-CoA carboxylase carboxyl transferase subunit alpha: accA (MC25239_01543); acetyl-CoA carboxylase carboxyl transferase subunit beta: accD (MC25239_01378); acetyl-CoA carboxylase biotin carboxyl carrier protein: accB (MC25239_00847).
- 3-Hydroxypropionyl-CoA => Propenoyl-CoA. 3-Hydroxypropionyl-CoA <=> Propenoyl-CoA + H2O (R03045, EC 4.2.1.17). Catalysed by 3-hydroxyacyl-CoA dehydrogenase / enoyl-CoA hydratase / 3-hydroxybutyryl-CoA epimerase / enoyl-CoA isomerase: fadB (MC25239_00129).
- Crotonoyl-CoA <=> (S)-3-Hydroxybutanoyl-CoA. (S)-3-Hydroxybutanoyl-CoA <=> Crotonoyl-CoA + H2O (R03026, EC 4.2.1.17). Catalysed by 3-hydroxyacyl-CoA dehydrogenase / enoyl-CoA hydratase / 3-hydroxybutyryl-CoA epimerase / enoyl-CoA isomerase: fadB.
- (S)-3-Hydroxybutanoyl-CoA <=> Acetoacetyl-CoA. (S)-3-Hydroxybutanoyl-CoA + NAD+ <=> Acetoacetyl-CoA + NADH + H+ (R01975, EC 1.1.1.35). Catalysed by 3-hydroxyacyl-CoA dehydrogenase / enoyl-CoA hydratase / 3-hydroxybutyryl-CoA epimerase / enoyl-CoA isomerase: fadB.
- Acetoacetyl-CoA <=> Acetyl-CoA. 2 Acetyl-CoA <=> CoA + Acetoacetyl-CoA (R00238, EC 2.3.1.9). Catalysed by acetyl-CoA C-acetyltransferase: fadI (MC25239_00475).
- Pyruvate => Phosphoenolpyruvate. ATP + Pyruvate + H2O <=> AMP + Phosphoenolpyruvate + Orthophosphate (R00199, EC 2.7.9.2). Catalysed by pyruvate, water dikinase: ppsA (MC25239_01082).
- Hydrogen peroxide => Oxygen. 2 Hydrogen peroxide <=> Oxygen + 2 H2O (R00009, EC 1.11.1.6). Catalysed by catalase: katA (MC25239_01423).
- Glycine => L-Serine. 5,10-Methylenetetrahydrofolate + Glycine + H2O <=> Tetrahydrofolate + L-Serine (R00945, EC 2.1.2.1). Catalysed by glycine hydroxymethyltransferase: glyA2 (MC25239_01550).
- Hydroxypyruvate => D-Glycerate. D-Glycerate + NAD+ <=> Hydroxypyruvate + NADH + H+ (R01388, EC 1.1.1.29). Catalysed by glycerate dehydrogenase: MC25239_01463.
- 10-Formyltetrahydrofolate => 5,10-Methenyltetrahydrofolate. 5,10-Methenyltetrahydrofolate + H2O <=> 10-Formyltetrahydrofolate + H+ (R01655, EC 3.5.4.9). Catalysed by methylenetetrahydrofolate dehydrogenase (NADP+) / methenyltetrahydrofolate cyclohydrolase: folD (MC25239_01031).
- 5,10-Methenyltetrahydrofolate => 5,10-Methylenetetrahydrofolate. 5,10-Methylenetetrahydrofolate + NADP+ <=> 5,10-Methenyltetrahydrofolate + NADPH (R01220, EC 1.5.1.5). Catalysed by methylenetetrahydrofolate dehydrogenase (NADP+) / methenyltetrahydrofolate cyclohydrolase: folD.
- (S)-Malate <=> Pyruvate + CO2. (S)-Malate + NADP+ <=> Pyruvate + CO2 + NADPH + H+ (R00216, EC 1.1.1.40). Catalysed by malate dehydrogenase (oxaloacetate-decarboxylating)(NADP+): maeB (MC25239_00471).
- D-Ribose 5-phosphate <=> 5-Phospho-alpha-D-ribose 1-diphosphate. ATP + D-Ribose 5-phosphate <=> AMP + 5-Phospho-alpha-D-ribose 1-diphosphate (R01049, EC 2.7.6.1). Catalysed by ribose-phosphate pyrophosphokinase: prs (MC25239_00212).
- (Z)-But-2-ene-1,2,3-tricarboxylate <=> (2S,3R)-3-Hydroxybutane-1,2,3-tricarboxylate. (2S,3R)-3-Hydroxybutane-1,2,3-tricarboxylate <=> (Z)-But-2-ene-1,2,3-tricarboxylate + H2O (R04425, EC 4.2.1.99). Catalysed by aconitate hydratase 2 / 2-methylisocitrate dehydratase: acnB.
- Pyruvate => Acetyl-CoA. Pyruvate + CoA + NAD+ <=> Acetyl-CoA + CO2 + NADH + H+ (R00209, EC 1.2.1.104). Catalysed by pyruvate dehydrogenase E1 component: aceE (MC25239_00896); dihydrolipoyl dehydrogenase: lpd; pyruvate dehydrogenase E2 component (dihydrolipoyllysine-residue acetyltransferase): aceF (MC25239_00897).
- 2-Oxoglutarate => Succinyl-CoA. 2-Oxoglutarate + CoA + NAD+ <=> Succinyl-CoA + CO2 + NADH + H+ (R08549, EC 1.2.1.105). Catalysed by 2-oxoglutarate dehydrogenase E1 component: sucA; dihydrolipoyl dehydrogenase: lpd; 2-oxoglutarate dehydrogenase E2 component (dihydrolipoamide succinyltransferase): sucB.
- alpha-D-Glucose 6-phosphate <=> beta-D-Fructose 6-phosphate (R02740, EC 5.3.1.9). Catalysed by glucose-6-phosphate isomerase: pgi.
- L-Serine => Ammonia + Pyruvate. L-Serine <=> Pyruvate + Ammonia (R00220, EC 4.3.1.17, 4.3.1.19). Catalysed by L-serine dehydratase: sdaA (MC25239_01029); threonine dehydratase: ilvA (MC25239_00708).
- Formaldehyde => Formate. S-Formylglutathione + H2O <=> Formate + Glutathione (R00527, EC 3.1.2.12). Catalysed by S-formylglutathione hydrolase: yeiG (MC25239_00460).
- Formaldehyde => Formate. S-(Hydroxymethyl)glutathione + NAD+ <=> S-Formylglutathione + NADH + H+ (R06983, EC 1.1.1.284). Catalysed by S-(hydroxymethyl)glutathione dehydrogenase / alcohol dehydrogenase: frmA (MC25239_00459).

Name of this pathway: Carbon metabolism - Moraxella catarrhalis 25239
KEGG pathway mcat01200
Class: Pathway map

Carbon metabolism is the most basic aspect of life. This map presents an overall view of central carbon metabolism, where the number of carbons is shown for each compound denoted by a circle, excluding a cofactor (CoA, CoM, THF, or THMPT) that is replaced by an asterisk. The map contains carbon utilization pathways of glycolysis (map00010), pentose phosphate pathway (map00030), and citrate cycle (map00020), and six known carbon fixation pathways (map00710 and map00720) as well as some pathways of methane metabolism (map00680). The six carbon fixation pathways are: (1) reductive pentose phosphate cycle (Calvin cycle) in plants and cyanobacteria that perform oxygenic photosynthesis, (2) reductive citrate cycle in photosynthetic green sulfur bacteria and some chemolithoautotrophs, (3) 3-hydroxypropionate bi-cycle in photosynthetic green nonsulfur bacteria, two variants of 4-hydroxybutyrate pathways in Crenarchaeota called (4) hydroxypropionate-hydroxybutyrate cycle and (5) dicarboxylate-hydroxybutyrate cycle, and (6) reductive acetyl-CoA pathway in methanogenic bacteria.

[Modules complete in this genome]
- Serine biosynthesis, glycerate-3P => serine (M00020)
- Cysteine biosynthesis, serine => cysteine (M00021)
- Citrate cycle, first carbon oxidation, oxaloacetate => 2-oxoglutarate (M00010)
- Citrate cycle, second carbon oxidation, 2-oxoglutarate => oxaloacetate (M00011)
- Glyoxylate cycle (M00012)
- PRPP biosynthesis, ribose-5P => PRPP (M00005)
- Citrate cycle (TCA cycle, Krebs cycle) (M00009)
- Glycine cleavage system (M00621)
- Phosphate acetyltransferase-acetate kinase pathway, acetyl-CoA => acetate (M00579)
- Pyruvate oxidation, pyruvate => acetyl-CoA (M00307)
